L-lactaldehyde degradation (anaerobic) in an organism or community that the file does not name
Subsystem of GCA_900637515.1 (dienerlab/2026_strain_course), a genome-scale metabolic model of an organism or community that the file does not name. It holds 4 reactions and 1 gene.

1. 1,2-Ethanediol:NAD+ oxidoreductase, EC 1.1.1.77
   NAD + 1,2-Ethanediol ⇌ H+ + NADH + Glycolaldehyde  (cytosol)
   Genes: LR134375_1_1854

2. Propane-1,2-diol:NAD+ oxidoreductase, EC 1.1.1.77
   NAD + 1,2-Propanediol ⇌ H+ + NADH + L-Lactaldehyde  (cytosol)
   Genes: LR134375_1_1854

3. (S)-Propane-1,2-diol:NAD+ oxidoreductase, EC 1.1.1.77
   NAD + (2S)-propane-1,2-diol ⇌ H+ + NADH + L-Lactaldehyde  (cytosol)
   Genes: LR134375_1_1854

4. (R)-Propane-1,2-diol:NAD+ oxidoreductase, EC 1.1.1.77
   NAD + (R)-1,2-Propanediol ⇌ H+ + NADH + D-Lactaldehyde  (cytosol)
   Genes: LR134375_1_1854